Lactobacillus plantarum strain Nizo2494 (Tjmoutinho/Lactobacillus): Aminobenzoate degradation
Organism: Lactiplantibacillus plantarum
3 reactions and 2 genes.
The model file names no subsystems; reactions are grouped by the subsystem or pathway that their identifiers have in BiGG, VMH, KEGG or MetaCyc, so a group may be only a fragment of its pathway.

1. Acylamide aminohydrolase (rxn03869_c), EC 3.5.1.4
   H2O + Benzamide -> NH3 + Benzoate  (cytosol)
   Genes: 1590_._205_._peg_._3224

2. rxn03721 (rxn03721_c), EC 3.1.8.1
   H2O + DNTP <-> H+ + PNP + DETP  (cytosol)
   Genes: 1590_._205_._peg_._3032

3. rxn03837 (rxn03837_c), EC 3.1.8.1
   H2O + Paraoxon <-> H+ + PNP + Diethylphosphoric acid  (cytosol)
   Genes: 1590_._205_._peg_._3032

Genes: 1590_._205_._peg_._3224, 1590_._205_._peg_._3032